One subsystem of Pseudomonas putida KT2440 (brsynth/rptools), a genome-scale metabolic model of Pseudomonas putida KT2440: 13 reactions and 17 genes.

- H2O + L-arginine => NH4(+) + L-citrulline in the cytoplasm. R59690FF8 (EC 3.5.3.6), encoded by ARCA_PSEPK.
- CO2 + NH4(+) + ATP <=> 2 H(+) + carbamoyl phosphate + ADP in the cytoplasm. R1D273CBA (EC 2.7.2.2), encoded by Q88P54_PSEPK.
- carbamoyl phosphate + L-ornithine <=> H(+) + L-citrulline + phosphate in the cytoplasm. R70ADAFAA (EC 2.1.3.3), encoded by OTCC_PSEPK or OTC_PSEPK.
- 1-pyrroline-5-carboxylate + 2 H2O + NAD(+) => H(+) + NADH + L-glutamate in the cytoplasm. R65B6F499 (EC 1.2.1.88, 1.5.1.12), encoded by Q88D80_PSEPK.
- H(+) + L-arginine => CO2 + agmatine in the cytoplasm. R99B31807 (EC 4.1.1.19), encoded by SPEA_PSEPK.
- H2O + agmatine => urea + putrescine in the cytoplasm. R4938DB0B (EC 3.5.3.11), encoded by Q88KU3_PSEPK.
- H(+) + L-ornithine => putrescine + CO2 in the cytoplasm. RA760988D (EC 4.1.1.17), encoded by Q88PI6_PSEPK.
- L-ornithine => L-proline + NH4(+) in the cytoplasm. RDA15934D (EC 4.3.1.12), encoded by Q88EM3_PSEPK or Q88H32_PSEPK or Q88I12_PSEPK.
- L-arginine + succinyl-CoA => H(+) + CoA + N(2)-(3-carboxylatopropionyl)-L-arginine(1-) in the cytoplasm. RDD32633E (EC 2.3.1.109), encoded by Q88EI2_PSEPK and Q88EI3_PSEPK.
- 2 H(+) + N(2)-(3-carboxylatopropionyl)-L-arginine(1-) + 2 H2O => N(2)-succinyl-L-ornithinate(1-) + CO2 + 2 NH4(+) in the cytoplasm. R1D836B93 (EC 3.5.3.23), encoded by ASTB_PSEPK.
- N(2)-succinyl-L-ornithinate(1-) + 2-oxoglutarate => N-succinyl-L-glutamic 5-semialdehyde(2-) + L-glutamate in the cytoplasm. RB84E9B93 (EC 2.6.1.81), encoded by ARGD_PSEPK.
- N-succinyl-L-glutamic 5-semialdehyde(2-) + H2O + NAD(+) => 2 H(+) + NADH + N-(3-carboxylatopropanoyl)-L-glutamate(3-) in the cytoplasm. REA71AEC6 (EC 1.2.1.71), encoded by ASTD_PSEPK.
- N-(3-carboxylatopropanoyl)-L-glutamate(3-) + H2O => succinate + L-glutamate in the cytoplasm. R6DF305B9 (EC 3.5.1.96), encoded by ASTE_PSEPK.

Genes: Q88P54_PSEPK, ASTB_PSEPK, Q88KU3_PSEPK, ARCA_PSEPK, Q88D80_PSEPK, ASTE_PSEPK, OTCC_PSEPK, OTC_PSEPK, SPEA_PSEPK, Q88PI6_PSEPK, ARGD_PSEPK, Q88EM3_PSEPK, Q88H32_PSEPK, Q88I12_PSEPK, Q88EI2_PSEPK, Q88EI3_PSEPK, ASTD_PSEPK

Subsystem: seed:Arginine and Ornithine Degradation/Putrescine to Aminobutanal